SRR9206183.asm1 (Gibbons-Lab/2021_microbiome_course_data), a genome-scale metabolic model of an organism or community that the file does not name: subsystems with one or two reactions
The model file names no subsystems; reactions are grouped by the subsystem or pathway that their identifiers have in BiGG, VMH, KEGG or MetaCyc, so a group may be only a fragment of its pathway.

Alternate Carbon
1. 1,3-propanediol dehydrogenase (13PPDH2_1)
   H+ + L-Lactaldehyde + Nicotinamide adenine dinucleotide phosphate - reduced ⇌ 1,3-Propanediol + Nicotinamide adenine dinucleotide phosphate  (cytosol)
   Genes: k141_30_50

Pantothenate and CoA biosynthesis
1. 2-dehydropantoate formaldehyde-lyase (3-methyl-2-oxobutanoate-forming) (2DHPFALDL), EC 2.1.2.11, 4.1.2.12
   2-Dehydropantoate ⇌ 3-Methyl-2-oxobutanoate + Formaldehyde  (cytosol)
   Genes: k141_84_57
2. Pantoate---beta-alanine ligase (PBAL), EC 6.3.2.1
   Beta-Alanine + ATP + (R)-Pantoate → AMP + H+ + (R)-Pantothenate + Diphosphate  (cytosol)
   Genes: k141_121_267

Ubiquinone and other terpenoid-quinone biosynthesis
1. 2 succinyl 6 hydroxy 2 4 cyclohexadiene 1 carboxylate synthase (2S6HCCi), EC 2.2.1.9, 2.5.1.64, 4.1.1.71, 4.1.3.-, 4.2.99.20
   2-Oxoglutarate + H+ + Isochorismate ⇌ 2-Succinyl-6-hydroxy-2,4-cyclohexadiene-1-carboxylate + CO2 + Pyruvate  (cytosol)
   Genes: k141_147_21
2. R05611 (OPP)
   All-trans-Heptaprenyl diphosphate + Isopentenyl diphosphate → All-trans-Octaprenyl diphosphate + Diphosphate  (cytosol)
   Genes: k141_41_6

Benzoate degradation
1. 3-oxoadipyl-CoA thiolase (3OXCOAT), EC 2.3.1.16, 2.3.1.174
   Coenzyme A + 3-Oxoadipyl-CoA → Acetyl-CoA + Succinyl-CoA  (cytosol)
2. 4 carboxymuconolactone decarboxylase (CMLDC), EC 4.1.1.44
   4-Carboxymuconolactone + H+ → 5-Oxo-4,5-dihydrofuran-2-acetate + CO2  (cytosol)
   Genes: k141_33_38

Alternate Carbon, Butanediol Metabolism
1. Acetoin dehydrogenase (ACTD2)
   R Acetoin + Coenzyme A + Nicotinamide adenine dinucleotide → Acetaldehyde + Acetyl-CoA + H+ + Nicotinamide adenine dinucleotide - reduced  (cytosol)
   Genes: k141_112_72 and k141_63_30

aminophosphonate metabolism
1. 2 aminoethylphosphonate pyruvate transaminase (AEPPYRTA), EC 2.6.1.37
   2-Aminoethylphosphonate + Pyruvate → Phosphonoacetaldehyde + L-Alanine + H+  (cytosol)
   Genes: k141_19_6
2. Phosphonoacetaldehyde hydrolase (PALDH), EC 3.11.1.1
   Phosphonoacetaldehyde + H2O → Acetaldehyde + Phosphate  (cytosol)
   Genes: k141_153_292

Coenzymes and prosthetic groups
1. 4 amino 5 hydroxymethyl 2 methylpyrimidine synthetase (AHMMPS_1)
   5-amino-1-(5-phospho-D-ribosyl)imidazole + H2O → 4-Amino-5-hydroxymethyl-2-methylpyrimidine + Glycolaldehyde + 0.5 O2 + Phosphate  (cytosol)
   Genes: k141_84_6
2. Biotin synthase (BTS_1), EC 2.8.1.6
   Dethiobiotin + 2 Sulfur → Biotin + Hydrogen sulfide  (cytosol)
   Genes: k141_31_22

Amino acid metabolism: Cysteine and Methionine metabolism
1. O-aceytlhomoserine thiol lyase (AHSERL2_1)
   O Acetyl L homoserine + Hydrogen sulfide → Acetate + L-Homocysteine + H+  (cytosol)
   Genes: k141_150_22

Purine metabolism (De novo)
1. Phosphoribosylaminoimidazole carboxylase  ATP dependent (AIRC1)
   5-amino-1-(5-phospho-D-ribosyl)imidazole + ATP + CO2 + H2O → 5-amino-1-(5-phospho-D-ribosyl)imidazole-4-carboxylate + ADP + 2 H+ + Phosphate  (cytosol)
   Genes: k141_29_3
2. Phosphoribosylamine---glycine ligase (PPRGL), EC 6.3.4.13
   ATP + Glycine + 5-Phospho-beta-D-ribosylamine ⇌ ADP + N1-(5-Phospho-D-ribosyl)glycinamide + H+ + Phosphate  (cytosol)
   Genes: k141_41_15

IMP Biosynthesis
1. Phosphoribosylaminoimidazole carboxylase (AIRCr), EC 4.1.1.21
   5-amino-1-(5-phospho-D-ribosyl)imidazole + CO2 ⇌ 5-amino-1-(5-phospho-D-ribosyl)imidazole-4-carboxylate + H+  (cytosol)
   Genes: k141_29_3 or (k141_29_3 and k141_84_63)

Glycerolipid metabolism
1. Alcohol dehydrogenase  glycerol  NADP (ALCD19y), EC 1.1.1.2, 1.1.1.21, 1.1.1.372, 1.1.1.72
   D-Glyceraldehyde + H+ + Nicotinamide adenine dinucleotide phosphate - reduced ⇌ Glycerol + Nicotinamide adenine dinucleotide phosphate  (cytosol)
   Genes: k141_121_28 or k141_33_27

beta-Alanine metabolism
1. Nalpha-(beta-alanyl)-L-histidine hydrolase IR (NBAHH_ir)
   L-Carnosine + H2O → Beta-Alanine + L-Histidine  (cytosol)
   Genes: k141_113_12 or k141_18_41
2. B alanine pyruvate aminotransferase (APATr), EC 2.6.1.18
   Beta-Alanine + Pyruvate ⇌ L-Alanine + Malonate semialdehyde  (cytosol)
   Genes: k141_31_22

Alanine, aspartate and glutamate metabolism
1. Aspartate 4-decarboxylase (ASP4DC), EC 4.1.1.12
   L-Aspartate + H+ → L-Alanine + CO2  (cytosol)
   Genes: k141_84_93

Cell Envelope Biosynthesis, Cellulose Metabolism
1. Beta glucosidase  periplasmic (BGLApp)
   Cellobiose + H2O → 2 D-Glucose  (periplasm)
   Genes: k141_42_131

ROS Detoxification
1. Catalase (CAT), EC 1.11.1.21, 1.11.1.6
   2 Hydrogen peroxide → 2 H2O + O2  (cytosol)
   Genes: k141_153_11
2. Superoxide dismutase (SPODM), EC 1.15.1.1
   2 H+ + 2 Superoxide anion → Hydrogen peroxide + O2  (cytosol)
   Genes: k141_84_11

Other function
1. Choline dehydrogenase  FAD dependent (CHOLD2), EC 1.1.99.1
   Choline + Flavin adenine dinucleotide oxidized → Betaine aldehyde + Flavin adenine dinucleotide reduced  (cytosol)
   Genes: k141_121_28

Alternate Carbon and Nitrogen source, D Amino acids Metabolism
1. D Amino acid dehydrogenase  D met (DAAD4)
   Flavin adenine dinucleotide oxidized + H2O + D-Methionine → 2-keto-4-methylthiobutyrate + Flavin adenine dinucleotide reduced + Ammonium  (cytosol)

Pyrimidine Biosynthesis
1. Dihydoorotic acid dehydrogenase (DHORD_NAD), EC 1.3.1.14
   Nicotinamide adenine dinucleotide - reduced + Orotate + H+ → (S)-Dihydroorotate + Nicotinamide adenine dinucleotide  (cytosol)
   Genes: k141_72_124

Alternate Carbon, Ascorbate and Aldarate Metabolism
1. 2 5 diketo D gluconate reductase (DKGLCNR3)
   2,5-diketo-D-gluconate + H+ + Nicotinamide adenine dinucleotide phosphate - reduced → 2-Dehydro-D-gluconate + Nicotinamide adenine dinucleotide phosphate  (cytosol)
   Genes: k141_33_27

Pyrimidine catabolism
1. Dihydrouracil dehydrogenase (NADP) (DURAD), EC 1.3.1.2
   5,6-dihydrouracil + Nicotinamide adenine dinucleotide phosphate ⇌ H+ + Nicotinamide adenine dinucleotide phosphate - reduced + Uracil  (cytosol)
   Genes: k141_72_124 or (k141_121_265 and k141_72_124)

Methionine Salvage
1. Enolase-phosphatase E1 (ENOPH), EC 3.1.3.77
   2,3-diketo-5-methylthio-1-phosphopentane + H2O → 1,2-Dihydroxy-5-(methylthio)pent-1-en-3-one + Phosphate  (cytosol)

Methane metabolism
1. Formate dehydrogenase (FDH), EC 1.2.1.2
   Formate + Nicotinamide adenine dinucleotide → CO2 + Nicotinamide adenine dinucleotide - reduced  (cytosol)
   Genes: k141_111_140 or k141_46_34

Phosphate and sulfur
1. FMN dependent monooxygenase  taurine (FDMO4_1)
   Flavin mononucleotide reduced C17H21N4O9P + O2 + Taurine → Aminoacetaldehyde C2H5NO + FMN C17H19N4O9P + H2O + H+ + Sulfite  (cytosol)

Photosynthesis
1. Ferredoxin---NADP+ reductase (FNOR), EC 1.18.1.2
   2 Reduced ferredoxin + H+ + Nicotinamide adenine dinucleotide phosphate ⇌ 2 Oxidized ferredoxin + Nicotinamide adenine dinucleotide phosphate - reduced  (cytosol)
   Genes: k141_30_31
2. Mehler reaction (MEHLER), EC 1.6.3.2
   H+ + Nicotinamide adenine dinucleotide phosphate - reduced + 0.5 O2 → H2O + Nicotinamide adenine dinucleotide phosphate  (cytosol)
   Genes: k141_58_12

Cholesterol metabolism
1. Farnesyltranstransferase (FRTT), EC 2.5.1.29
   Farnesyl diphosphate + Isopentenyl diphosphate → Geranylgeranyl diphosphate + Diphosphate  (cytosol)
   Genes: k141_145_26 or k141_153_225 or k141_41_6

Lysine degradation
1. GCDH
   Glutaryl-CoA mitochondria ⇌ Crotonoyl-CoA + CO2 + H+  (cytosol)

Glucan Metabolism
1. Glucan hydrolysis by beta-1,4- and beta-1,3 glucosidase (GLS)
   Beta-1,3/1,4-glucan (Barley, n=4, Glc beta1->3,4 Glc) + 3 H2O → 4 D-Glucose  (cytosol)
   Genes: k141_111_170 or k141_114_66 or k141_40_25
2. Glucan hydrolysis by beta-1,4- and beta-1,3 glucosidase (GLS2)
   Beta-1,3/1,4-glucan (Barley, n=6, Glc beta1->3,4 Glc) + 5 H2O → 6 D-Glucose  (cytosol)
   Genes: k141_111_170 or k141_114_66 or k141_40_25

Photorespiration/Glyoxylate Degredation
1. Gylcine dehydrogenase (deamidating) (GLYDHDA)
   Glyoxylate + H+ + Nicotinamide adenine dinucleotide - reduced + Ammonium → Glycine + H2O + Nicotinamide adenine dinucleotide  (cytosol)
   Genes: k141_132_43

Calvin cycle/Pentose phosphate pathway
1. Glyoxalase I; Ni-dependent (GLYOX_1), EC 4.4.1.5
   (R)-S-Lactoylglutathione ⇌ Reduced glutathione + Methylglyoxal  (cytosol)
   Genes: k141_132_69

Glutathione metabolism
1. Glutathione peridoxase (GTHPi), EC 1.11.1.9
   2 Reduced glutathione + Hydrogen peroxide → Oxidized glutathione + 2 H2O  (cytosol)
   Genes: k141_114_53 or k141_49_137

Hydrogen production
1. Bidirectional [NiFe] Hydrogenase (H2ASE_syn), EC 1.12.1.3, 1.12.1.5
   H+ + Nicotinamide adenine dinucleotide phosphate - reduced ⇌ Hydrogen + Nicotinamide adenine dinucleotide phosphate  (cytosol)
   Genes: k141_111_140 and k141_111_142

Nitrite metabolism
1. Hydroxylamine reductase (HAMR), EC 1.7.1.10, 1.7.99.1
   2 H+ + Hydroxylamine + Nicotinamide adenine dinucleotide - reduced ⇌ H2O + Nicotinamide adenine dinucleotide + Ammonium  (cytosol)
   Genes: k141_84_46
2. NTRARz
   Nitrate + Reduced thioredoxin → H2O + Nitrite + Oxidized thioredoxin  (cytosol)
   Genes: k141_114_53

Teichoic acid biosynthesis
1. Trans-hexaprenyltranstransferase (HEXTT), EC 2.5.1.-
   All trans Hexaprenyl diphosphate + Isopentenyl diphosphate → All-trans-Heptaprenyl diphosphate + Diphosphate  (cytosol)
   Genes: k141_41_6

Tyrosine metabolism
1. 2-hydroxyhepta-2,4-diene-1,7-dioate isomerase (HHDDI)
   2-Hydroxyhepta-2-4-dienedioate ⇌ 2-Oxohept-3-ene-1,7-dioate  (cytosol)
   Genes: k141_49_51
2. 2-oxo-hept-3-ene-1,7-dioate hydratase (OHEDH), EC 4.2.1.-
   2-Oxohept-3-ene-1,7-dioate + H2O → 2,4-Dihydroxyhept-2-enedioate  (cytosol)

Sulfite metabolism
1. 3-Mercaptopyruvate:Cyanide Sulfurtransferase (HMR_6515)
   Mercaptopyruvate + Sulfite → Pyruvate + Thiosulfate  (cytosol)

Aromatic Compounds Degradation, Toluene Pathway
1. 4-hydroxy-2-oxopentanoate aldolase(p-xylene) (HOPNTAL2), EC 4.1.2.n4, 4.1.3.39, 4.1.3.43
   4-Hydroxy-2-oxohexanoic acid → Propanal + Pyruvate  (cytosol)

Citrate cycle (TCA cycle)
1. Isocitrate dehydrogenase (NAD) (ICDHx), EC 1.1.1.286, 1.1.1.41
   Isocitrate + Nicotinamide adenine dinucleotide ⇌ 2-Oxoglutarate + CO2 + Nicotinamide adenine dinucleotide - reduced  (cytosol)
   Genes: k141_153_237

Fatty acid elongation
1. B-ketoacyl synthetase (palmitate, n-C16:0) (KAS8), EC 2.3.1.41, 2.3.1.85
   Acetyl-CoA + 20 H+ + 7 Malonyl CoA + 14 Nicotinamide adenine dinucleotide phosphate - reduced → 7 CO2 + 8 Coenzyme A + 6 H2O + Hexadecanoate (n-C16:0) + 14 Nicotinamide adenine dinucleotide phosphate  (cytosol)
   Genes: (k141_109_57 and k141_49_3) or (k141_109_57 and k141_121_24 and k141_72_442) or (k141_109_57 and k141_121_24 and k141_20_133 and k141_49_3 and k141_72_442)

Channel-type facilitator
1. Potassium transport out via proton antiport (Kt3r)
   H+ [extracellular space] + Potassium [cytosol] → H+ [cytosol] + Potassium [extracellular space]
   Genes: k141_58_81
2. Cation Diffusion Facilitator (Cdf) Tcdb:2.A.4.2.3 (r2465_1)
   Zinc [extracellular space] → Zinc [cytosol]
   Genes: k141_118_2 or k141_121_79 or k141_59_19

L-alpha-aminoadipic acid (L-AAA) biosynthesis
1. R00457 (LAT)
   2-Oxoglutarate + L-Lysine ⇌ L 2 Aminoadipate 6 semialdehyde + L-Glutamate  (cytosol)

Laminarine Metabolism
1. Laminaribiase (LMN2)
   H2O + Laminaribiose → 2 D-Glucose  (cytosol)
   Genes: k141_111_170 or k141_40_25

Membrane Metabolism
1. MCBTS3
   ATP + (R)-3-Hydroxybutanoate + 2 L-Lysine + 2 Nicotinamide adenine dinucleotide phosphate + 3.5 O2 + Octanoyl-CoA (n-C8:0CoA) + Salicylate + L-Serine → ADP + Carboxymycobactin T (R=8 carbon, final carbon is carboxyl group) + CO2 + Coenzyme A + 5 H2O + 2 H+ + 2 Nicotinamide adenine dinucleotide phosphate - reduced + Phosphate  (cytosol)
   Genes: k141_72_442

Cofactor and Prosthetic Group Biosynthesis, Terpenoid backbone biosynthesis
1. 2-C-methyl-D-erythritol 4-phosphate cytidylyltransferase (MEPCT_1)
   2-C-methyl-D-erythritol 4-phosphate + CTP + H+ → 4-(cytidine 5'-diphospho)-2-C-methyl-D-erythritol + Diphosphate  (cytosol)
   Genes: k141_49_89

Cell Wall/Membrane/Envelope Metabolism
1. Myo-inositol 1-phosphatase (MI1PP_1)
   H2O + 1D-myo-Inositol 1-phosphate → Myo-Inositol + Phosphate  (cytosol)
   Genes: k141_117_26
2. UDP-N-acetylglucosamine 1-carboxyvinyltransferase (UAGCVT_1)
   Phosphoenolpyruvate + UDP-N-acetyl-D-glucosamine → Phosphate + UDP-N-acetyl-3-O-(1-carboxyvinyl)-D-glucosamine  (cytosol)
   Genes: k141_153_46

Cofactor biosynthesis: Folate biosynthesis
1. 5, 10 methylenetetrahydrofolate reductase NADPH (MTHFR3_1), EC 1.5.1.20
   2 H+ + 5,10-Methylenetetrahydrofolate + Nicotinamide adenine dinucleotide phosphate - reduced → 5-Methyltetrahydrofolate + Nicotinamide adenine dinucleotide phosphate  (cytosol)
   Genes: k141_111_85 or k141_81_4

Respiratory chain
1. NDH 1 (NDH_1)
   3 H+ [cytosol] + Menaquinone 6 [cytosol] + Nicotinamide adenine dinucleotide phosphate - reduced [cytosol] → 2 H+ [extracellular space] + Menaquinol 6 [cytosol] + Nicotinamide adenine dinucleotide phosphate [cytosol]
   Genes: k141_111_141 and k141_58_74 and k141_58_75 and k141_58_77 and k141_58_81 and k141_58_83

Other
1. Ammomnium proton dissociation (NH3c)
   H+ + Ammonia ⇌ Ammonium  (cytosol)
   Genes: none (spontaneous)

Biomass and maintenance functions
1. Nucleoside-triphosphatase (ATP) (NTP1), EC 3.6.1.15, 3.6.1.3, 3.6.1.5, 3.6.1.8, 3.6.3.1, 3.6.3.10, 3.6.3.11, 3.6.3.12, 3.6.3.14, 3.6.3.15, 3.6.3.16, 3.6.3.17, 3.6.3.18, 3.6.3.19, 3.6.3.2, 3.6.3.20, 3.6.3.21, 3.6.3.22, 3.6.3.23, 3.6.3.24, 3.6.3.25, 3.6.3.26, 3.6.3.27, 3.6.3.28, 3.6.3.29, 3.6.3.3, 3.6.3.30, 3.6.3.31, 3.6.3.32, 3.6.3.33, 3.6.3.34, 3.6.3.35, 3.6.3.36, 3.6.3.37, 3.6.3.38, 3.6.3.39, 3.6.3.4, 3.6.3.40, 3.6.3.41, 3.6.3.42, 3.6.3.43, 3.6.3.44, 3.6.3.46, 3.6.3.47, 3.6.3.48, 3.6.3.49, 3.6.3.5, 3.6.3.50, 3.6.3.51, 3.6.3.52, 3.6.3.53, 3.6.3.54, 3.6.3.6, 3.6.3.7, 3.6.3.8, 3.6.3.9, 3.6.4.1, 3.6.4.10, 3.6.4.11, 3.6.4.12, 3.6.4.13, 3.6.4.2, 3.6.4.3, 3.6.4.4, 3.6.4.5, 3.6.4.6, 3.6.4.7, 3.6.4.8, 3.6.4.9
   ATP + H2O → ADP + H+ + Phosphate  (cytosol)
   Genes: k141_150_109 or k141_20_56
2. ATP maintenance requirement (ATPM), EC 3.6.1.15, 3.6.1.3, 3.6.1.5
   ATP + H2O → ADP + H+ + Phosphate  (cytosol)

Aromatic Acid Breakdown
1. OPET decarboxylase (OPETDC)
   5-Carboxy-2-oxohept-3-enedioate + H+ → 2-Hydroxyhepta-2-4-dienedioate + CO2  (cytosol)
   Genes: k141_49_51

Gluconeogenesis
1. Pyruvate dehydrogenase (lipoamide) (PDHa), EC 1.2.4.1
   H+ + Lipoamide + Pyruvate → S-Acetyldihydrolipoamide + CO2  (cytosol)
   Genes: k141_63_29
2. Pyruvate dehydrogenase (dihydrolipoamide) reversible (PDHbr), EC 2.3.1.12, 2.3.1.168
   S-Acetyldihydrolipoamide + Coenzyme A ⇌ Acetyl-CoA + Dihydrolipoamide  (cytosol)
   Genes: k141_63_29

Phenylalanine metabolism
1. Phenethylamine oxidase (PEAMNO), EC 1.4.3.21, 1.4.3.22, 1.4.3.4, 1.4.3.6
   H2O + O2 + Phenethylamine → Hydrogen peroxide + Ammonium + Phenylacetaldehyde  (cytosol)

Aromatic Compounds Degradation, Phenylacetyl CoA Catabolom
1. Phenethylamine pqq  oxidoreductase  deaminating (PEAMNO2pp)
   H2O + Phenethylamine + Pyrroloquinoline-quinone → Ammonium + Phenylacetaldehyde + Reduced pyrroloquinoline-quinone  (periplasm)

Inorganic polyphosphates metabolism
1. Polyphosphate utilization  GDP dependent (PPK50_B)
   47 GDP + Polyphosphate 50 → 47 GTP + Inorganic triphosphate  (cytosol)
   Genes: k141_87_5
2. Polyphosphate kinase  PolyP synthesis (PPK50r)
   47 ATP + Inorganic triphosphate ⇌ 47 ADP + Polyphosphate 50  (cytosol)
   Genes: k141_87_5

CoA Biosynthesis
1. 4'-Phosphopantothenate:L-cysteine ligase (PPNCL3), EC 6.3.2.5
   D-4'-Phosphopantothenate + ATP + L-Cysteine → N-((R)-4-Phosphopantothenoyl)-L-cysteine + AMP + H+ + Diphosphate  (cytosol)
   Genes: k141_33_6

Translation
1. Pseudouridylate synthase (PSUDS)
   Alpha-D-Ribose 5-phosphate + Uracil → H2O + Pseudouridine 5 phosphate  (cytosol)
   Genes: k141_145_40

Vitamin B6 metabolism
1. Pyridoxine oxidase (PYDXNO), EC 1.1.3.12, 1.4.3.5
   O2 + Pyridoxine → Hydrogen peroxide + Pyridoxal  (cytosol)
   Genes: k141_132_66

Pyridoxine Metabolism
1. Pyridoxal oxidase (PYDXO), EC 1.4.3.5
   2 Hydrogen peroxide + Pyridoxamine → 2 H2O + Ammonium + 0.5 O2 + Pyridoxal  (cytosol)
   Genes: k141_132_66

Raffinose Metabolism
1. Raffinose hydrolyzing enzyme (RAFH), EC 3.2.1.26
   H2O + Raffinose → D-Fructose + Melibiose  (cytosol)
   Genes: k141_27_5 or k141_61_5

Glycogen and sucrose metabolism
1. Sucrose phosphate synthase (SPS), EC 2.4.1.14
   D-Fructose 6-phosphate + UDPglucose → H+ + Sucrose 6-phosphate + UDP  (cytosol)
   Genes: k141_46_4

FUM transport
1. Succinate:fumarate antiporter (SUCFUMt)
   Fumarate [extracellular space] + Succinate [cytosol] ⇌ Fumarate [cytosol] + Succinate [extracellular space]
   Genes: k141_83_7

Thiamin Biosynthesis
1. THZSN
   L-Cysteine + 1-deoxy-D-xylulose + L-Tyrosine → 4-Hydroxy-benzyl alcohol + 4-Methyl-5-(2-hydroxyethyl)-thiazole + CO2 + H2O + 2 H+ + Ammonium + Pyruvate  (cytosol)
   Genes: k141_84_4

Tryptophan metabolism
1. Tryptophan transaminase (TRPTA), EC 2.6.1.27
   2-Oxoglutarate + L-Tryptophan ⇌ L-Glutamate + Indolepyruvate  (cytosol)
   Genes: k141_109_39 or k141_48_33 or k141_49_101 or k141_57_11 or k141_84_93

Aminosugar metabolism
1. UDP-N-acetyl-D-glucosamine 2-epimerase (Hydrolysis) (UAG2EMA), EC 3.2.1.183, 5.1.3.14, 5.1.3.7
   H2O + UDP-N-acetyl-D-glucosamine ⇌ N-Acetyl-D-mannosamine + H+ + UDP  (cytosol)
   Genes: k141_104_21 or k141_129_86 or k141_153_104 or k141_26_71 or k141_46_82
2. UDP-N-acetylglucosamine 4-epimerase (UAG4Ei), EC 5.1.3.2, 5.1.3.7
   UDP-N-acetyl-D-glucosamine ⇌ UDP-N-acetyl-D-galactosamine  (cytosol)
   Genes: k141_11_66 or k141_46_82